Halo-GEM_v1 (Halo-GEM): Alternate Carbon Metabolism
Organism: an organism that the file does not name
82 reactions and 74 genes.

1. Xylulokinase (XYLULOKIN-RXN), EC 2.7.1.17
   ATP + D-xylulose → ADP + H+ + D-xylulose 5-phosphate  (cytosol)
   Genes: TD01GL001034
   Rhea 10964, 10965; KEGG R01639; MetaNetX MNXR105255

2. Phosphopentomutase (PPM), EC 5.4.2.-, 5.4.2.2, 5.4.2.7
   alpha-D-ribose-1-phosphate ⇌ Alpha-D-Ribose 5-phosphate  (cytosol)
   Genes: TD01GL000924
   MetaNetX MNXR103115

3. Ribose 5-phosphate phosphatase (R5PP)
   Alpha-D-Ribose 5-phosphate + H2O → D-Ribose + phosphate  (cytosol)
   Genes: TD01GL001401
   MetaNetX MNXR103410

4. Phosphopentomutase 2 (deoxyribose) (D-PPENTOMUT-RXN), EC 5.4.2.7
   2-deoxy-alpha-D-ribose 1-phosphate ⇌ DEOXY-RIBOSE-5P  (cytosol)
   Genes: TD01GL000924
   Rhea 25205, 25206; KEGG R02749; MetaNetX MNXR103116

5. Deoxyribose-phosphate aldolase (DEOXYRIBOSE-P-ALD-RXN), EC 4.1.2.4
   DEOXY-RIBOSE-5P → acetaldehyde + D-glyceraldehyde 3-phosphate  (cytosol)
   Genes: TD01GL000926
   Rhea 12821, 12822; KEGG R01066; MetaNetX MNXR97787

6. Aldehyde dehydrogenase (acetaldehyde, NADP) (ALDD2y), EC 1.2.1.-, 1.2.1.4, 1.2.1.5
   acetaldehyde + NADP+ + H2O → acetate + NADPH + 2 H+  (cytosol)
   Genes: TD01GL000777 or TD01GL002995
   Rhea 25298, 25299; KEGG R00711; MetaNetX MNXR95750

7. Arabinose-5-phosphate isomerase (DARAB5PISOM-RXN), EC 5.3.1.13
   D-ribulose 5-phosphate ⇌ aldehydo-D-arabinose 5-phosphate  (cytosol)
   Genes: TD01GL002337
   Rhea 23104, 23105; KEGG R01530; MetaNetX MNXR95132

8. Alcohol dehydrogenase (glycerol) (ALCD19), EC 1.1.1.21, 1.1.1.72
   D-Glyceraldehyde + NADH + H+ ⇌ glycerol + NAD+  (cytosol)
   Genes: TD01GL002994
   Rhea 30027, 30028; KEGG R01036; MetaNetX MNXR95709

9. Glycerol kinase (GLYCEROL-KIN-RXN), EC 2.7.1.30
   ATP + glycerol → ADP + sn-glycerol 3-phosphate + H+  (cytosol)
   Genes: TD01GL002132
   Rhea 21644, 21645; KEGG R00847; MetaNetX MNXR100348

10. Glycerol-3-phosphate dehydrogenase (NADP) (G3PD2), EC 1.1.1.94
   sn-glycerol 3-phosphate + NADP+ ⇌ glycerone phosphate + NADPH + H+  (cytosol)
   Genes: TD01GL002360
   Rhea 11096, 11097; KEGG R00844; MetaNetX MNXR99877

11. Alkaline phosphatase (ALKP), EC 3.1.3.-, 3.1.3.1, 3.1.3.2
   glycerone phosphate + H2O → Dihydroxyacetone + phosphate  (cytosol)
   Genes: TD01GL001401
   Rhea 51728, 51729; KEGG R01010; MetaNetX MNXR95764

12. Aldehyde dehydrogenase (propanal, NADP) (ALDD3y)
   Propanal + NADP+ + H2O → NADPH + 2 H+ + Propionate (n-C3:0)  (cytosol)
   Genes: TD01GL002995
   MetaNetX MNXR95754

13. Acetate-CoA ligase (ADP-forming) (ACCOAL), EC 6.2.1.13
   ATP + CoA + Propionate (n-C3:0) → ADP + propanoyl-CoA + phosphate  (cytosol)
   Genes: TD01GL001777
   MetaNetX MNXR95221

14. Phosphate acetyltransferase (PTAALT-RXN), EC 2.3.1.222, 2.3.1.8
   propanoyl-CoA + phosphate → CoA + propanoyl phosphate  (cytosol)
   Genes: TD01GL000936
   Rhea 28046, 28047; KEGG R00921; MetaNetX MNXR102416

15. 2-methylcitrate synthase (2-METHYLCITRATE-SYNTHASE-RXN), EC 2.3.3.5
   oxaloacetate + propanoyl-CoA + H2O → CoA + (2S,3S)-2-methylcitrate + H+  (cytosol)
   Genes: TD01GL001249
   Rhea 23780, 23781; KEGG R00931; MetaNetX MNXR101417

16. Malate decarboxylating oxidoreductase (decarboxylating) (1.1.1.83-RXN), EC 1.1.1.83
   (R)-malate + NAD+ → CO2 + NADH + pyruvate  (cytosol)
   Genes: TD01GL002676
   Rhea 18365, 18366; KEGG R00215; MetaNetX MNXR101339

17. Methylisocitrate lyase (METHYLISOCITRATE-LYASE-RXN), EC 4.1.3.30
   (2R,3S)-2-methylisocitrate ⇌ pyruvate + succinate  (cytosol)
   Genes: TD01GL001248
   Rhea 16809, 16810; KEGG R00409; MetaNetX MNXR101415

18. D(-)-tartrate dehydratase (D--TARTRATE-DEHYDRATASE-RXN), EC 4.2.1.81
   D-tartrate → oxaloacetate + H2O  (cytosol)
   Genes: TD01GL001890
   Rhea 18289, 18290; KEGG R00340; MetaNetX MNXR97802

19. Erythrose-4-phosphate phosphatase (E4PP)
   D-erythrose 4-phosphate + H2O → phosphate + D-erythrose  (cytosol)
   Genes: TD01GL001075 or TD01GL001401

20. 2 deoxyglucose 6 phosphatase (2DOXG6PP), EC 3.1.3.68
   2 Deoxy D glucose 6 phosphate + H2O → 2 Deoxy D glucose + phosphate  (cytosol)
   Genes: TD01GL001075
   Rhea 22236, 22237; KEGG R02587; MetaNetX MNXR94794

21. D-fructose 6-phosphate phosphatase (F6PP)
   beta-D-fructofuranose 6-phosphate + H2O → keto-D-fructose + phosphate  (cytosol)
   Genes: TD01GL001075 or TD01GL001401
   MetaNetX MNXR99077

22. Phosphomannomutase (PHOSMANMUT-RXN), EC 5.4.2.8
   alpha-D-mannose 1-phosphate ⇌ D-mannose-6-phosphate  (cytosol)
   Genes: TD01GL000504
   Rhea 11140, 11141; KEGG R01818; MetaNetX MNXR101729

23. Mannose 6-phosphate phosphatase (MN6PP)
   D-mannose-6-phosphate + H2O → D-Mannose + phosphate  (cytosol)
   Genes: TD01GL001075
   Rhea 28554, 28555; MetaNetX MNXR101671

24. Trehalose-6-phosphate hydrolase (TRE6PHYDRO-RXN), EC 3.2.1.122, 3.2.1.93
   alpha,alpha-trehalose 6-phosphate + H2O → D-glucose-6-phosphate + D-Glucose  (cytosol)
   Genes: TD01GL001415 or TD01GL001422
   Rhea 23008, 23009; KEGG R00837, R06113; MetaNetX MNXR104925

25. Phosphoglucomutase (PHOSPHOGLUCMUT-RXN), EC 5.4.2.2, 5.4.2.5, 5.4.2.8
   alpha-D-glucopyranose 1-phosphate ⇌ D-glucose-6-phosphate  (cytosol)
   Genes: TD01GL000504 or TD01GL002488 or TD01GL001401
   KEGG R08639; MetaNetX MNXR102548

26. Mannonate oxidoreductase (MANNONOXIDOREDUCT-RXN), EC 1.1.1.57
   D-mannonate + NAD+ ⇌ (2S,3S,4S)-2,3,4,6-tetrahydroxy-5-oxohexanoate + NADH + H+  (cytosol)
   Genes: TD01GL001033
   Rhea 15729, 15730; KEGG R02454; MetaNetX MNXR101389

27. Phosphoglycolate phosphatase (PGLYCP), EC 3.1.3.18
   2-Phosphoglycolate + H2O → glycolate + phosphate  (cytosol)
   Genes: TD01GL001870
   Rhea 14369, 14370; KEGG R01334; MetaNetX MNXR102543

28. Glycolate oxidase (GLYCTO2)
   glycolate + Ubiquinone-8 → ubiquinol-8 + glyoxylate  (cytosol)
   Genes: TD01GL003030 and TD01GL003031 and TD01GL003032
   MetaNetX MNXR100339

29. Glycolate oxidase (GLYCTO3)
   Menaquinone 8 + glycolate → glyoxylate + menaquinol-8  (cytosol)
   Genes: TD01GL003030 and TD01GL003031 and TD01GL003032
   MetaNetX MNXR100340

30. Glycolate oxidase (GLYCTO4)
   2-Demethylmenaquinone 8 + glycolate → demethylmenaquinol-8 + glyoxylate  (cytosol)
   Genes: TD01GL003030 and TD01GL003031 and TD01GL003032
   MetaNetX MNXR100341

31. 5-dehydro-4-deoxyglucarate aldolase (GLCRAL), EC 4.1.2.20
   5-Dehydro-4-deoxy-D-glucarate → pyruvate + tartronate semialdehyde  (cytosol)
   Genes: TD01GL002088
   Rhea 27726, 27727; KEGG R02754; MetaNetX MNXR100219

32. Tartronate semialdehyde reductase (RXN0-5289), EC 1.1.1.-, 1.1.1.60
   NADH + H+ + tartronate semialdehyde ⇌ (R)-glycerate + NAD+  (cytosol)
   Genes: TD01GL001377
   Rhea 18845, 18846; KEGG R01745; MetaNetX MNXR100682

33. Hydroxypyruvate isomerase (RXN0-305), EC 5.3.1.22
   hydroxypyruvate ⇌ tartronate semialdehyde  (cytosol)
   Genes: TD01GL001376
   Rhea 11952, 11953; KEGG R01394; MetaNetX MNXR100692

34. D-fructose 1-phosphate phosphatase (F1PP)
   D-Fructose 1-phosphate + H2O → keto-D-fructose + phosphate  (cytosol)
   Genes: TD01GL001401

35. Fructose-1-phosphate kinase (FRUK), EC 2.7.1.56
   ATP + D-Fructose 1-phosphate → ADP + H+ + D-Fructose 1,6-bisphosphate  (cytosol)
   Genes: TD01GL001407
   Rhea 14213, 14214; MetaNetX MNXR99652

36. N-acetylglucosamine-6-phosphate deacetylase (AGDC), EC 3.5.1.25
   N-Acetyl-D-glucosamine 6-phosphate + H2O → acetate + D-Glucosamine phosphate  (cytosol)
   Genes: TD01GL001069
   Rhea 22936, 22937; KEGG R02059; MetaNetX MNXR95528

37. 2-oxopent-4-enoate hydratase (OP4ENH), EC 4.2.1.80
   (2Z)-2-hydroxypenta-2,4-dienoate + H2O → 4-Hydroxy-2-oxopentanoate  (cytosol)
   Genes: TD01GL000434
   KEGG R02601; MetaNetX MNXR102198

38. 4-hydroxy-2-oxopentanoate aldolase (HOPNTAL), EC 4.1.2.-, 4.1.2.n4, 4.1.3.39
   4-Hydroxy-2-oxopentanoate → acetaldehyde + pyruvate  (cytosol)
   Genes: TD01GL000436
   KEGG R00750; MetaNetX MNXR100679

39. 3-(3-hydroxy-phenyl)propionate hydroxylase (3HPPPNH), EC 1.14.13.127
   3-(3-hydroxy-phenyl)propionate + NADH + oxygen + H+ → 3-(2,3-Dihydroxyphenyl)propanoate + NAD+ + H2O  (cytosol)
   Genes: TD01GL003558
   Rhea 24785, 24786; KEGG R06786; MetaNetX MNXR94903

40. 3-hydroxycinnamate hydroxylase (3HCINNMH), EC 1.14.13.127
   3-hydroxycinnamic acid + NADH + oxygen + H+ → 2,3-dihydroxicinnamic acid + NAD+ + H2O  (cytosol)
   Genes: TD01GL003558
   Rhea 27846, 27847; KEGG R06787; MetaNetX MNXR94893

41. Glycerol-2-phosphate phosphatase (GLYCEROL-2-PHOSPHATASE-RXN), EC 3.1.3.19
   glycerol 2-phosphate + H2O → glycerol + phosphate  (cytosol)
   Genes: TD01GL000850 or TD01GL000667
   Rhea 13105, 13106; KEGG R01043; MetaNetX MNXR99852

42. UDPgalactose pyrophosphohydrolase (UDPGALPpp), EC 3.6.1.45
   UDPgalactose + H2O → Alpha-D-Galactose 1-phosphate + 2 H+ + UMP  (cytosol)
   Genes: TD01GL000254
   MetaNetX MNXR105060

43. UDP-N-acetyl-D-glucosamine pyrophosphohydrolase (periplasm) (UACGAMPpp), EC 3.6.1.45
   UDP-N-acetyl-alpha-D-glucosamine + H2O → 2 H+ + UMP + N-Acetyl-D-glucosamine 1-phosphate  (cytosol)
   Genes: TD01GL000254
   MetaNetX MNXR105020

44. UDP-D-glucuronate pyrophosphohydrolase (periplasm) (UGLCURPpp)
   UDP-alpha-D-glucuronate + H2O → D-Glucuronate 1-phosphate + 2 H+ + UMP  (cytosol)
   Genes: TD01GL000254
   Rhea 29559, 29560; MetaNetX MNXR105055

45. UDPglucose pyrophosphohydrolase (UDPGPpp), EC 3.6.1.45, 3.6.1.8, 3.6.1.9
   UDP-alpha-D-glucose + H2O → alpha-D-glucopyranose 1-phosphate + 2 H+ + UMP  (cytosol)
   Genes: TD01GL000254
   Rhea 29555, 29556; KEGG R00287; MetaNetX MNXR105070

46. UDP-N-acetyl-D-galactosamine pyrophosphohydrolase (periplasm) (UACGALPpp), EC 3.6.1.45
   UDP-N-acetyl-D-galactosamine + H2O → N-acetyl-alpha-D-galactosamine 1-phosphate + 2 H+ + UMP  (cytosol)
   Genes: TD01GL000254
   MetaNetX MNXR105017

47. 3-Hydroxypropanal Dehydrogenase (3HPADHi)
   3-Hydroxypropanal + NAD+ + H2O → 3-hydroxypropanoate + NADH + 2 H+  (cytosol)
   Genes: TD01GL003376

48. Lacaldehyde reductase (S-propane-1,2-diol forming) (RXN-15744)
   (S)-lactaldehyde + NADPH + H+ → NADP+ + (S)-propane-1,2-diol  (cytosol)
   Genes: TD01GL002741

49. Propane-1,2-diol:NADP+ 1-oxidoreductase (RXN-15743), EC 1.1.1.-
   (R)-lactaldehyde + NADPH + H+ → (R)-propane-1,2-diol + NADP+  (cytosol)
   Genes: TD01GL002741
   MetaNetX MNXR103108

50. 3,5-cyclic-nucleotide phosphodiesterase (CDGUNPD)
   H2O + Cyclic diguanosine monophosphate → 5'-phosphoguanylyl(3'rarr5')guanosine + H+  (cytosol)
   Genes: TD01GL003485 or TD01GL003501
   MetaNetX MNXR96524

51. 2-methylisocitrate dehydratase (4.2.1.99-RXN), EC 4.2.1.99
   cis-2-methylaconitate + H2O ⇌ (2R,3S)-2-methylisocitrate  (cytosol)
   Genes: TD01GL001250 or TD01GL001686
   Rhea 17941, 17942; KEGG R04425; MetaNetX MNXR101580

52. L-galactonate oxidoreductase (GALCTLO), EC 1.1.1.
   L-Galactonate + NAD+ → D-Tagaturonate + NADH + H+  (cytosol)
   Genes: TD01GL001535
   Rhea 30183, 30184; MetaNetX MNXR99956

53. 3-sulfolactaldehyde reductase (3SLAR)
   NADH + H+ + Sulpholactaldehyde → NAD+ + 2,3-Dihydroxypropane-1-sulfonate  (cytosol)
   Genes: TD01GL002193

54. 2-hydroxyethyldisulfide reductase (2HESR)
   2 glutathione + 2-hydroxyethyldisulfide → glutathione disulfide + 2 Mercaptoethanol  (cytosol)
   Genes: TD01GL001002 or TD01GL003027

55. 7-?-hydroxysteroid dehydrogenase (CHOLID)
   Cholate c + NAD+ → NADH + H+ + 3?,12?-dihydroxy-7-oxo-5?-cholan-24-oate  (cytosol)
   Genes: TD01GL002084

56. Phenylhydantoinase (PHDA)
   Phenylhydantoin + H2O → Phenylureidoacetic acid  (cytosol)
   Genes: TD01GL003345

57. Hydroxyphenylacetyl-CoA thioesterase (HPACOAT)
   3,4-dihydroxyphenylacetyl-CoA + H2O → CoA + 3,4-dihydroxyphenylacetate + H+  (cytosol)
   Genes: TD01GL003532

58. NADPH-dependent curcumin reductase (CURR)
   NADPH + H+ + Curcumin → NADP+ + Dihydrocurcumin  (cytosol)
   Genes: TD01GL000837

59. NADPH-dependent dihydrocurcumin reductase (DHCURR)
   NADPH + H+ + Dihydrocurcumin → NADP+ + Tetrahydrocurcumin  (cytosol)
   Genes: TD01GL000837

60. 3-phosphohydroxypyruvate phosphatase (RXN0-6562)
   3-phosphooxypyruvate + H2O → hydroxypyruvate + phosphate  (cytosol)
   Genes: TD01GL001022

61. Hydroxypyruvate reductase (NADH) (HPYRRx), EC 1.1.1.26, 1.1.1.29, 1.1.1.81
   NADH + hydroxypyruvate + H+ → (R)-glycerate + NAD+  (cytosol)
   Genes: TD01GL002976
   Rhea 17905, 17906; KEGG R01388; MetaNetX MNXR100325

62. Hydroxypyruvate reductase (NADPH) (RXN0-300), EC 1.1.1.-, 1.1.1.79, 1.1.1.81
   NADPH + hydroxypyruvate + H+ → (R)-glycerate + NADP+  (cytosol)
   Genes: TD01GL002976 or TD01GL001618
   Rhea 18657, 18658; KEGG R01392; MetaNetX MNXR100336

63. 2-hydroxycyclohepta-1,4,6-triene-1-carboxyl-CoA thioesterase (2HPTCOAT)
   2-hydroxycyclohepta-1,4,6-triene-1-carboxyl-CoA + H2O → 2-hydroxycyclohepta-1,4,6-triene-1-carboxylate + CoA  (cytosol)
   Genes: TD01GL003526

64. Sulfoquinovosidase (SQGH)
   H2O + 1-(?-D-sulfoquinovosyl)glycerol → glycerol + Sulphoquinovose  (cytosol)
   Genes: TD01GL002083

65. Phenylacetate-CoA ligase (RXN-10819), EC 6.2.1.30
   ATP + CoA + phenylacetate → AMP + phenylacetyl-CoA + diphosphate  (cytosol)
   Genes: TD01GL003534
   Rhea 20956, 20957; KEGG R02539; MetaNetX MNXR102315

66. Ring 1,2-phenylacetyl-CoA epoxidase (NADPH) (PACCOAE)
   phenylacetyl-CoA + NADPH + oxygen + H+ → NADP+ + H2O + Ring 1,2-epoxyphenylacetyl-CoA  (cytosol)
   Genes: TD01GL003535 and TD01GL003536 and TD01GL003537 and TD01GL003538 and TD01GL003539
   MetaNetX MNXR102314

67. Ring 1,2-epoxyphenylacetyl-CoA isomerase (oxepin-CoA forming) (REPHACCOAI)
   Ring 1,2-epoxyphenylacetyl-CoA ⇌ 2-oxepin-2(3H)-ylideneacetyl-CoA  (cytosol)
   Genes: TD01GL003530
   MetaNetX MNXR103993

68. Oxepin-CoA hydrolase/ 3-oxo-5,6-dehydrosuberyl-CoA semialdehyde dehydrogenase (NADP+) (OXCOAHDH)
   2-oxepin-2(3H)-ylideneacetyl-CoA + NADP+ + 2 H2O → 3-oxo-5,6-didehydrosuberyl-CoA + NADPH + 2 H+  (cytosol)
   Genes: TD01GL003540
   Rhea 34875, 34876; MetaNetX MNXR102240

69. 3-oxo-5,6-dehydrosuberyl-CoA thiolase (OXDHCOAT), EC 2.3.1.223
   CoA + 3-oxo-5,6-didehydrosuberyl-CoA → 2,3-dehydroadipyl-CoA + acetyl-CoA  (cytosol)
   Genes: TD01GL003530 and TD01GL003533
   Rhea 34439, 34440; MetaNetX MNXR102241

70. 2,3-dehydroadipyl-CoA hydratase (DHACOAH), EC 4.2.1.17
   2,3-dehydroadipyl-CoA + H2O ⇌ (3S)-hydroxyadipyl-CoA  (cytosol)
   Genes: TD01GL003529
   Rhea 34863, 34864; MetaNetX MNXR97357

71. 3-hydroxyadipyl-CoA dehydrogenase (NAD+) (RXN0-2044), EC 1.1.1.157, 1.1.1.35
   (3S)-hydroxyadipyl-CoA + NAD+ ⇌ 3-oxoadipyl-CoA + NADH + H+  (cytosol)
   Genes: TD01GL003531
   Rhea 34851, 34852; KEGG R06941; MetaNetX MNXR100555

72. 3-oxoadipyl-CoA thiolase (RXN-3641), EC 2.3.1.16, 2.3.1.174
   3-oxoadipyl-CoA + CoA → acetyl-CoA + succinyl-CoA  (cytosol)
   Genes: TD01GL003533
   Rhea 19481, 19482; KEGG R00829; MetaNetX MNXR94967

73. Acetyl-CoA:acetoacetyl-CoA transferase (ACETOACETYL-COA-TRANSFER-RXN), EC 2.8.3.8, 2.8.3.9
   acetoacetate + acetyl-CoA → acetoacetyl-CoA + acetate  (cytosol)
   Genes: TD01GL000278 and TD01GL001910
   Rhea 27806, 27807; KEGG R01359; MetaNetX MNXR95193

74. Acetyl-CoA:hexanoate-CoA transferase (HXCT), EC 2.8.3.8
   acetyl-CoA + hexanoate → acetate + Hexanoyl-CoA (n-C6:0CoA)  (cytosol)
   Genes: TD01GL000278 and TD01GL001910
   MetaNetX MNXR100751

75. Acetyl-CoA:butyrate-CoA transferase (BUTCT), EC 2.8.3.8
   acetyl-CoA + Butyrate (n-C4:0) → acetate + butanoyl-CoA  (cytosol)
   Genes: TD01GL000278 and TD01GL001910
   MetaNetX MNXR96217

76. Phenylacetyl-CoA thioesterase (RXN0-7104)
   phenylacetyl-CoA + H2O → CoA + phenylacetate + H+  (cytosol)
   Genes: TD01GL003532

77. Phosphogluconate phosphatase (RXN0-5185)
   D-gluconate 6-phosphate + H2O → D-gluconate + phosphate  (cytosol)
   Genes: TD01GL000045 or TD01GL001401

78. Gluconokinase (GLUCONOKIN-RXN), EC 2.7.1.12
   ATP + D-gluconate → ADP + D-gluconate 6-phosphate + H+  (cytosol)
   Genes: TD01GL001009
   Rhea 19433, 19434; KEGG R01737; MetaNetX MNXR100390

79. Gamma-glutamyl-gamma aminobutyric acid dehydrogenase (GGGABADr), EC 1.2.1.-
   4-(gamma-L-glutamylamino)butanal + NADP+ + H2O ⇌ 4-(gamma-L-glutamylamino)butanoate + NADPH + 2 H+  (cytosol)
   Genes: TD01GL003376
   Rhea 28410, 28411; KEGG R07418; MetaNetX MNXR100113

80. Gamma-glutamyl-gamma-aminobutyric acid hydrolase (RXN0-3942), EC 3.5.1.94
   4-(gamma-L-glutamylamino)butanoate + H2O → 4-aminobutanoate + L-glutamate  (cytosol)
   Genes: TD01GL003378
   Rhea 19737, 19738; KEGG R07419; MetaNetX MNXR100114

81. Gamma glutamyl putrescine synthase (GGPTRCS), EC 6.3.1.11
   ATP + L-glutamate + putrescine → ADP + H+ + phosphate + Gamma-glutamyl-putrescine  (cytosol)
   Genes: TD01GL003379
   MetaNetX MNXR100132

82. Gamma glutamyl putrescine oxidase (GGPTRCO)
   oxygen + H2O + Gamma-glutamyl-putrescine → ammonium + 4-(gamma-L-glutamylamino)butanal + hydrogen peroxide  (cytosol)
   Genes: TD01GL003380
   MetaNetX MNXR100131